One subsystem of MAG4 (Sahak212/metabolic_models), a genome-scale metabolic model of an organism or community that the file does not name: 3 reactions and 1 gene.

reaction | equation | compartment | EC | gene rule | PMID
S-Adenosyl-L-methionine:uroporphyrin-III C-methyltransferase | 2 S-Adenosyl-L-methionine + UroporphyrinogenIII <=> H+ + 2 S-Adenosyl-homocysteine + Precorrin 2 | cytosol | 2.1.1.107 | contig_3_85037_83541 | -
S-adenosyl-L-methionine:uroporphyrinogen-III C-methyltransferase | S-Adenosyl-L-methionine + UroporphyrinogenIII <=> H+ + S-Adenosyl-homocysteine + Precorrin 1 | cytosol | 2.1.1.107 | contig_3_85037_83541 | -
S-adenosyl-L-methionine:precorrin-1 C-methyltransferase | S-Adenosyl-L-methionine + Precorrin 1 <=> S-Adenosyl-homocysteine + Precorrin 2 | cytosol | 2.1.1.107 | contig_3_85037_83541 | -

Subsystem: siroheme biosynthesis